Pyruvate metabolism in Streptococcus infantarius subsp infantarius ATCC BAA 102
Subsystem of AGORA2 Streptococcus infantarius subsp infantarius ATCC BAA 102, a genome-scale metabolic model of Streptococcus infantarius subsp infantarius ATCC BAA 102, version 2.01. It holds 14 reactions and 17 genes.

reaction | equation | compartment | EC | gene rule | PMID
ACALD: acetaldehyde dehydrogenase (acetylating) | Acetaldehyde + CoA + NAD+ <-> Acetyl-CoA + H+ + NADH | cytosol | 1.2.1.10 | 471872.6.peg.374 | -
ACCOACL: Acetyl-CoA:carbon-dioxide ligase (ADP-forming) | Acetyl-CoA + Carboxybiotin-carboxyl-carrier protein -> Holocarboxylase (biotin covalent bound to Lys residue of apoC) + Malonyl-CoA | cytosol | 6.4.1.2 | 471872.6.peg.134 and 471872.6.peg.135 | -
PTAr: phosphotransacetylase | Acetyl-CoA + phosphate <-> Acetyl phosphate + CoA | cytosol | 2.3.1.8 | 471872.6.peg.973 | -
ACKr: acetate kinase | Acetate + ATP <-> Acetyl phosphate + ADP | cytosol | 2.7.2.1 | 471872.6.peg.725 | -
ACTD: acetoin dehydrogenase | (R)-Acetoin + NAD+ -> Diacetyl + H+ + NADH | cytosol | 1.1.1.5 | 471872.6.peg.204 | -
ALCD19: alcohol dehydrogenase (glycerol) | D-Glyceraldehyde + H+ + NADH <-> Glycerol + NAD+ | cytosol | 1.1.1.1 | 471872.6.peg.374 | -
GLYOX: Hydroxyacylglutathione Hydrolase | H2O + (R)-S-lactoylglutathionate(1-) -> Reduced glutathione + H+ + D-lactate | cytosol | 3.1.2.6 | 471872.6.peg.1536 | -
LCADi: Lactaldehyde Dehydrogenase | H2O + (S)-lactaldehyde + NAD+ -> 2 H+ + L-lactate + NADH | cytosol | 1.2.1.22 | 471872.6.peg.1503 | -
L_LACD: L-Lactate dehydrogenase, irreversible | 2 Ferricytochrome c + L-lactate -> 2 Ferrocytochrome C + 2 H+ + Pyruvate | cytosol | - | (471872.6.peg.1050 and 471872.6.peg.1051) or 471872.6.peg.1091 or 471872.6.peg.1384 | -
PFL: pyruvate formate lyase | CoA + Pyruvate -> Acetyl-CoA + Formate | cytosol | 2.3.1.54 | 471872.6.peg.1692 or 471872.6.peg.883 | -
L_LACD2: L-Lactate dehydrogenase (ubiquinone) | L-lactate + Ubiquinone-8 -> Pyruvate + Ubiquinol-8 | cytosol | 1.1.2.3 | (471872.6.peg.1050 and 471872.6.peg.1051) or 471872.6.peg.1091 or 471872.6.peg.1384 | -
L_LACD3: L-Lactate dehydrogenase (menaquinone) | L-lactate + Menaquinone 8 -> Menaquinol 8 + Pyruvate | cytosol | 1.1.2.3 | (471872.6.peg.1050 and 471872.6.peg.1051) or 471872.6.peg.1091 or 471872.6.peg.1384 | -
PPCr: phosphoenolpyruvate carboxylase, reversible | H+ + Oxaloacetate + phosphate <-> CO2 + H2O + Phosphoenolpyruvate | cytosol | 4.1.1.31 | 471872.6.peg.1555 | -
DHAPT: Dihydroxyacetone phosphotransferase | glycerone + Phosphoenolpyruvate -> Dihydroxyacetone phosphate + Pyruvate | cytosol | 2.7.1.121 | 471872.6.peg.1017 and 471872.6.peg.1018 | -